Methane metabolism in Staphylococcus hominis SK119
Subsystem of AGORA2 Staphylococcus hominis SK119, a genome-scale metabolic model of Staphylococcus hominis SK119, version 2.01. It holds 3 reactions and 5 genes.

- formaldehyde + D-ribulose 5-phosphate(2-) <-> D-arabino-6-Phospho-hex-3-ulose in the cytosol. D-arabino-3-Hexulose 6-phosphate formaldehyde-lyase (EC 4.1.2.43), encoded by STAHO0001_RS04735 or STAHO0001_RS08360.
- D-arabino-6-Phospho-hex-3-ulose <-> D-Fructose 6-phosphate in the cytosol. 6-phospho-3-hexuloisomerase (EC 5.3.1.27), encoded by STAHO0001_RS08365 or STAHO0001_RS04740.
- S-(hydroxymethyl)glutathione(1-) + Nicotinamide adenine dinucleotide phosphate <-> S-formylglutathionate(1-) + proton + Nicotinamide adenine dinucleotide phosphate - reduced in the cytosol. S-(hydroxymethyl)glutathione:NADP+ oxidoreductase (EC 1.1.1.284), encoded by WP_002449427.1.

Genes: STAHO0001_RS08365, STAHO0001_RS04740, STAHO0001_RS04735, STAHO0001_RS08360, WP_002449427.1